Polyprenyl Metabolism in an organism or community that the file does not name
Subsystem of SRR9220559.asm1 (Gibbons-Lab/2021_microbiome_course_data), a genome-scale metabolic model of an organism or community that the file does not name. It holds 6 reactions and 4 genes.
The model file names no subsystems; reactions are grouped by the subsystem or pathway that their identifiers have in BiGG, VMH, KEGG or MetaCyc, so a group may be only a fragment of its pathway.

1. HMEDS
   2-C-methyl-D-erythritol 2,4-cyclodiphosphate + 2 Reduced ferredoxin -> 2 Oxidized ferredoxin + H2O + Hmbpp c  (cytosol)
   Genes: k141_99_35

2. HMEDR
   2 H+ + Hmbpp c + NADH -> H2O + Isopentenyl diphosphate + NAD+  (cytosol)
   Genes: k141_32_108

3. Decaprenyl synthase, EC 2.5.1.91
   Farnesyl diphosphate + 7 Isopentenyl diphosphate -> All trans Decaprenyl diphosphate + 7 Diphosphate  (cytosol)
   Genes: k141_57_31 or k141_75_37

4. Undecaprenyl-diphosphate synthase
   All trans Decaprenyl diphosphate + Isopentenyl diphosphate + H+ -> Diphosphate + Undecaprenyl diphosphate  (cytosol)
   Genes: k141_75_37

5. IPDPUDCT
   Geranylgeranyl diphosphate + 7 Isopentenyl diphosphate + H+ -> 7 Diphosphate + Undecaprenyl diphosphate  (cytosol)
   Genes: k141_75_37

6. 2C-methyl-D-erythritol 2,4 cyclodiphosphate dehydratase
   2-C-methyl-D-erythritol 2,4-cyclodiphosphate + H+ -> 1-hydroxy-2-methyl-2-(E)-butenyl 4-diphosphate + H2O  (cytosol)
   Genes: k141_99_35

Genes: k141_57_31, k141_75_37, k141_32_108, k141_99_35